One subsystem of Model Exported from COBRA Toolbox (emilpaulitz/PCM), a genome-scale metabolic model of an organism or community that the file does not name: 5926 reactions and 125 genes (part 96 of 225).

2939. photosystem II, EC 1.10.3.9
   2 H2O, water [chloroplast] + 4 H+, proton [chloroplast] + 4 Photon [chloroplast] + 2 Plastoquinone-9 [chloroplast] + 0.00847227 prot_G00024 [chloroplast] + 0.00585607 prot_G00137 [chloroplast] + 0.00852701 prot_G00232 [chloroplast] + 0.0043989 prot_G00284 [chloroplast] + 0.00411388 prot_G00503 [chloroplast] + 0.00354605 prot_G00579 [chloroplast] + 0.0105973 prot_G00800 [chloroplast] + 0.00334461 prot_G00816 [chloroplast] + 0.00721216 prot_G01079 [chloroplast] + 0.0033811 prot_G01568 [chloroplast] + 0.0162694 prot_G01576 [chloroplast] + 0.0266649 prot_G01696 [chloroplast] + 0.0118793 prot_G01761 [chloroplast] + 0.0144323 prot_P56761 [chloroplast] + 0.00342562 prot_P56779 [chloroplast] + 0.00150243 prot_P56781 [chloroplast] + 0.0025454 prot_P56782 [chloroplast] + 0.00239724 prot_P56790 [chloroplast] + 0.00163125 prot_P60129 [chloroplast] + 0.00139477 prot_P61839 [chloroplast] + 0.00161446 prot_P62095 [chloroplast] + 0.00152104 prot_P62100 [chloroplast] + 0.00138054 prot_P62109 [chloroplast] + 0.00172321 prot_P62113 [chloroplast] -> O2, oxygen [chloroplast] + 4 H+, proton [thylakoidLumen] + 2 Plastoquinol-9 [chloroplast]
   Genes: ATTanz_1_CG10590 and ATTanz_1_CG10730 and ATTanz_1_CG10940 and ATTanz_1_CG12230 and ATTanz_1_1G15490 and ATTanz_1_1G42390 and ATTanz_1_1G59910 and ATTanz_1_1G70640 and ATTanz_1_2G14190 and ATTanz_1_2G29960 and ATTanz_1_3G30260 and ATTanz_1_3G46540 and ATTanz_1_4G28350 and AtCg00070 and AtCg00080 and AtCg00220 and AtCg00270 and AtCg00300 and AtCg00550 and AtCg00560 and AtCg00570 and AtCg00580 and AtCg00690 and AtCg00700
   KEGG R09503; MetaNetX MNXR112923

2940. photosystem II, EC 1.10.3.9
   2 H2O, water [chloroplast] + 4 H+, proton [chloroplast] + 4 Photon [chloroplast] + 2 Plastoquinone-9 [chloroplast] + 0.00847227 prot_G00024 [chloroplast] + 0.00585607 prot_G00137 [chloroplast] + 0.00852701 prot_G00232 [chloroplast] + 0.0043989 prot_G00284 [chloroplast] + 0.00411388 prot_G00503 [chloroplast] + 0.00354605 prot_G00579 [chloroplast] + 0.0105973 prot_G00800 [chloroplast] + 0.00334461 prot_G00816 [chloroplast] + 0.00721216 prot_G01079 [chloroplast] + 0.0033811 prot_G01568 [chloroplast] + 0.0162694 prot_G01576 [chloroplast] + 0.0266649 prot_G01698 [chloroplast] + 0.0118793 prot_G01761 [chloroplast] + 0.0144323 prot_P56761 [chloroplast] + 0.00342562 prot_P56779 [chloroplast] + 0.00150243 prot_P56781 [chloroplast] + 0.0025454 prot_P56782 [chloroplast] + 0.00239724 prot_P56790 [chloroplast] + 0.00163125 prot_P60129 [chloroplast] + 0.00139477 prot_P61839 [chloroplast] + 0.00161446 prot_P62095 [chloroplast] + 0.00152104 prot_P62100 [chloroplast] + 0.00138054 prot_P62109 [chloroplast] + 0.00172321 prot_P62113 [chloroplast] -> O2, oxygen [chloroplast] + 4 H+, proton [thylakoidLumen] + 2 Plastoquinol-9 [chloroplast]
   Genes: ATTanz_1_CG10540 and ATTanz_1_CG10730 and ATTanz_1_CG10940 and ATTanz_1_CG12230 and ATTanz_1_1G15490 and ATTanz_1_1G42390 and ATTanz_1_1G59910 and ATTanz_1_1G70640 and ATTanz_1_2G14190 and ATTanz_1_2G29960 and ATTanz_1_3G30260 and ATTanz_1_3G46540 and ATTanz_1_4G28350 and AtCg00070 and AtCg00080 and AtCg00220 and AtCg00270 and AtCg00300 and AtCg00550 and AtCg00560 and AtCg00570 and AtCg00580 and AtCg00690 and AtCg00700
   KEGG R09503; MetaNetX MNXR112923

2941. photosystem II, EC 1.10.3.9
   2 H2O, water [chloroplast] + 4 H+, proton [chloroplast] + 4 Photon [chloroplast] + 2 Plastoquinone-9 [chloroplast] + 0.00847227 prot_G00024 [chloroplast] + 0.00585607 prot_G00137 [chloroplast] + 0.00852701 prot_G00232 [chloroplast] + 0.0043989 prot_G00284 [chloroplast] + 0.00411388 prot_G00503 [chloroplast] + 0.00354605 prot_G00579 [chloroplast] + 0.0105973 prot_G00800 [chloroplast] + 0.00334461 prot_G00816 [chloroplast] + 0.00721216 prot_G01079 [chloroplast] + 0.0162694 prot_G01576 [chloroplast] + 0.0033811 prot_G01636 [chloroplast] + 0.0118793 prot_G01761 [chloroplast] + 0.014829 prot_G01779 [chloroplast] + 0.0144323 prot_P56761 [chloroplast] + 0.00342562 prot_P56779 [chloroplast] + 0.00150243 prot_P56781 [chloroplast] + 0.0025454 prot_P56782 [chloroplast] + 0.00239724 prot_P56790 [chloroplast] + 0.00163125 prot_P60129 [chloroplast] + 0.00139477 prot_P61839 [chloroplast] + 0.00161446 prot_P62095 [chloroplast] + 0.00152104 prot_P62100 [chloroplast] + 0.00138054 prot_P62109 [chloroplast] + 0.00172321 prot_P62113 [chloroplast] -> O2, oxygen [chloroplast] + 4 H+, proton [thylakoidLumen] + 2 Plastoquinol-9 [chloroplast]
   Genes: ATTanz_1_CG10430 and ATTanz_1_CG10730 and ATTanz_1_CG11040 and ATTanz_1_CG12230 and ATTanz_1_1G15490 and ATTanz_1_1G42390 and ATTanz_1_1G59910 and ATTanz_1_1G70640 and ATTanz_1_2G14190 and ATTanz_1_2G29960 and ATTanz_1_3G30260 and ATTanz_1_3G46540 and ATTanz_1_4G28350 and AtCg00070 and AtCg00080 and AtCg00220 and AtCg00270 and AtCg00300 and AtCg00550 and AtCg00560 and AtCg00570 and AtCg00580 and AtCg00690 and AtCg00700
   KEGG R09503; MetaNetX MNXR112923

2942. photosystem II, EC 1.10.3.9
   2 H2O, water [chloroplast] + 4 H+, proton [chloroplast] + 4 Photon [chloroplast] + 2 Plastoquinone-9 [chloroplast] + 0.00847227 prot_G00024 [chloroplast] + 0.00585607 prot_G00137 [chloroplast] + 0.00852701 prot_G00232 [chloroplast] + 0.0043989 prot_G00284 [chloroplast] + 0.00411388 prot_G00503 [chloroplast] + 0.00354605 prot_G00579 [chloroplast] + 0.0105973 prot_G00800 [chloroplast] + 0.00334461 prot_G00816 [chloroplast] + 0.00721216 prot_G01079 [chloroplast] + 0.0033811 prot_G01568 [chloroplast] + 0.0162694 prot_G01576 [chloroplast] + 0.0266649 prot_G01619 [chloroplast] + 0.0118793 prot_G01761 [chloroplast] + 0.0144323 prot_P56761 [chloroplast] + 0.00342562 prot_P56779 [chloroplast] + 0.00150243 prot_P56781 [chloroplast] + 0.0025454 prot_P56782 [chloroplast] + 0.00239724 prot_P56790 [chloroplast] + 0.00163125 prot_P60129 [chloroplast] + 0.00139477 prot_P61839 [chloroplast] + 0.00161446 prot_P62095 [chloroplast] + 0.00152104 prot_P62100 [chloroplast] + 0.00138054 prot_P62109 [chloroplast] + 0.00172321 prot_P62113 [chloroplast] -> O2, oxygen [chloroplast] + 4 H+, proton [thylakoidLumen] + 2 Plastoquinol-9 [chloroplast]
   Genes: ATTanz_1_CG10500 and ATTanz_1_CG10730 and ATTanz_1_CG10940 and ATTanz_1_CG12230 and ATTanz_1_1G15490 and ATTanz_1_1G42390 and ATTanz_1_1G59910 and ATTanz_1_1G70640 and ATTanz_1_2G14190 and ATTanz_1_2G29960 and ATTanz_1_3G30260 and ATTanz_1_3G46540 and ATTanz_1_4G28350 and AtCg00070 and AtCg00080 and AtCg00220 and AtCg00270 and AtCg00300 and AtCg00550 and AtCg00560 and AtCg00570 and AtCg00580 and AtCg00690 and AtCg00700
   KEGG R09503; MetaNetX MNXR112923

2943. photosystem II, EC 1.10.3.9
   2 H2O, water [chloroplast] + 4 H+, proton [chloroplast] + 4 Photon [chloroplast] + 2 Plastoquinone-9 [chloroplast] + 0.00847227 prot_G00024 [chloroplast] + 0.00585607 prot_G00137 [chloroplast] + 0.00852701 prot_G00232 [chloroplast] + 0.0043989 prot_G00284 [chloroplast] + 0.00411388 prot_G00503 [chloroplast] + 0.00354605 prot_G00579 [chloroplast] + 0.0105973 prot_G00800 [chloroplast] + 0.00334461 prot_G00816 [chloroplast] + 0.00721216 prot_G01079 [chloroplast] + 0.0033811 prot_G01568 [chloroplast] + 0.0162694 prot_G01576 [chloroplast] + 0.0118793 prot_G01761 [chloroplast] + 0.014829 prot_G01779 [chloroplast] + 0.0144323 prot_P56761 [chloroplast] + 0.00342562 prot_P56779 [chloroplast] + 0.00150243 prot_P56781 [chloroplast] + 0.0025454 prot_P56782 [chloroplast] + 0.00239724 prot_P56790 [chloroplast] + 0.00163125 prot_P60129 [chloroplast] + 0.00139477 prot_P61839 [chloroplast] + 0.00161446 prot_P62095 [chloroplast] + 0.00152104 prot_P62100 [chloroplast] + 0.00138054 prot_P62109 [chloroplast] + 0.00172321 prot_P62113 [chloroplast] -> O2, oxygen [chloroplast] + 4 H+, proton [thylakoidLumen] + 2 Plastoquinol-9 [chloroplast]
   Genes: ATTanz_1_CG10430 and ATTanz_1_CG10730 and ATTanz_1_CG10940 and ATTanz_1_CG12230 and ATTanz_1_1G15490 and ATTanz_1_1G42390 and ATTanz_1_1G59910 and ATTanz_1_1G70640 and ATTanz_1_2G14190 and ATTanz_1_2G29960 and ATTanz_1_3G30260 and ATTanz_1_3G46540 and ATTanz_1_4G28350 and AtCg00070 and AtCg00080 and AtCg00220 and AtCg00270 and AtCg00300 and AtCg00550 and AtCg00560 and AtCg00570 and AtCg00580 and AtCg00690 and AtCg00700
   KEGG R09503; MetaNetX MNXR112923

2944. photosystem II, EC 1.10.3.9
   2 H2O, water [chloroplast] + 4 H+, proton [chloroplast] + 4 Photon [chloroplast] + 2 Plastoquinone-9 [chloroplast] + 0.00847227 prot_G00024 [chloroplast] + 0.00585607 prot_G00137 [chloroplast] + 0.00852701 prot_G00232 [chloroplast] + 0.0043989 prot_G00284 [chloroplast] + 0.00411388 prot_G00503 [chloroplast] + 0.00354605 prot_G00579 [chloroplast] + 0.0105973 prot_G00800 [chloroplast] + 0.00334461 prot_G00816 [chloroplast] + 0.00721216 prot_G01079 [chloroplast] + 0.0106965 prot_G01588 [chloroplast] + 0.0033811 prot_G01684 [chloroplast] + 0.0266649 prot_G01696 [chloroplast] + 0.0170967 prot_G01731 [chloroplast] + 0.0144323 prot_P56761 [chloroplast] + 0.00342562 prot_P56779 [chloroplast] + 0.00150243 prot_P56781 [chloroplast] + 0.0025454 prot_P56782 [chloroplast] + 0.00239724 prot_P56790 [chloroplast] + 0.00163125 prot_P60129 [chloroplast] + 0.00139477 prot_P61839 [chloroplast] + 0.00161446 prot_P62095 [chloroplast] + 0.00152104 prot_P62100 [chloroplast] + 0.00138054 prot_P62109 [chloroplast] + 0.00172321 prot_P62113 [chloroplast] -> O2, oxygen [chloroplast] + 4 H+, proton [thylakoidLumen] + 2 Plastoquinol-9 [chloroplast]
   Genes: ATTanz_1_CG10360 and ATTanz_1_CG10590 and ATTanz_1_CG11450 and ATTanz_1_CG11570 and ATTanz_1_1G15490 and ATTanz_1_1G42390 and ATTanz_1_1G59910 and ATTanz_1_1G70640 and ATTanz_1_2G14190 and ATTanz_1_2G29960 and ATTanz_1_3G30260 and ATTanz_1_3G46540 and ATTanz_1_4G28350 and AtCg00070 and AtCg00080 and AtCg00220 and AtCg00270 and AtCg00300 and AtCg00550 and AtCg00560 and AtCg00570 and AtCg00580 and AtCg00690 and AtCg00700
   KEGG R09503; MetaNetX MNXR112923

2945. photosystem II, EC 1.10.3.9
   2 H2O, water [chloroplast] + 4 H+, proton [chloroplast] + 4 Photon [chloroplast] + 2 Plastoquinone-9 [chloroplast] + 0.00847227 prot_G00024 [chloroplast] + 0.00585607 prot_G00137 [chloroplast] + 0.00852701 prot_G00232 [chloroplast] + 0.0043989 prot_G00284 [chloroplast] + 0.00411388 prot_G00503 [chloroplast] + 0.00354605 prot_G00579 [chloroplast] + 0.0105973 prot_G00800 [chloroplast] + 0.00334461 prot_G00816 [chloroplast] + 0.00721216 prot_G01079 [chloroplast] + 0.0106965 prot_G01588 [chloroplast] + 0.0033811 prot_G01684 [chloroplast] + 0.0266649 prot_G01698 [chloroplast] + 0.0170967 prot_G01731 [chloroplast] + 0.0144323 prot_P56761 [chloroplast] + 0.00342562 prot_P56779 [chloroplast] + 0.00150243 prot_P56781 [chloroplast] + 0.0025454 prot_P56782 [chloroplast] + 0.00239724 prot_P56790 [chloroplast] + 0.00163125 prot_P60129 [chloroplast] + 0.00139477 prot_P61839 [chloroplast] + 0.00161446 prot_P62095 [chloroplast] + 0.00152104 prot_P62100 [chloroplast] + 0.00138054 prot_P62109 [chloroplast] + 0.00172321 prot_P62113 [chloroplast] -> O2, oxygen [chloroplast] + 4 H+, proton [thylakoidLumen] + 2 Plastoquinol-9 [chloroplast]
   Genes: ATTanz_1_CG10360 and ATTanz_1_CG10540 and ATTanz_1_CG11450 and ATTanz_1_CG11570 and ATTanz_1_1G15490 and ATTanz_1_1G42390 and ATTanz_1_1G59910 and ATTanz_1_1G70640 and ATTanz_1_2G14190 and ATTanz_1_2G29960 and ATTanz_1_3G30260 and ATTanz_1_3G46540 and ATTanz_1_4G28350 and AtCg00070 and AtCg00080 and AtCg00220 and AtCg00270 and AtCg00300 and AtCg00550 and AtCg00560 and AtCg00570 and AtCg00580 and AtCg00690 and AtCg00700
   KEGG R09503; MetaNetX MNXR112923

2946. photosystem II, EC 1.10.3.9
   2 H2O, water [chloroplast] + 4 H+, proton [chloroplast] + 4 Photon [chloroplast] + 2 Plastoquinone-9 [chloroplast] + 0.00847227 prot_G00024 [chloroplast] + 0.00585607 prot_G00137 [chloroplast] + 0.00852701 prot_G00232 [chloroplast] + 0.0043989 prot_G00284 [chloroplast] + 0.00411388 prot_G00503 [chloroplast] + 0.00354605 prot_G00579 [chloroplast] + 0.00334461 prot_G00816 [chloroplast] + 0.00721216 prot_G01079 [chloroplast] + 0.0106338 prot_G01365 [chloroplast] + 0.0106965 prot_G01588 [chloroplast] + 0.0033811 prot_G01664 [chloroplast] + 0.0266649 prot_G01698 [chloroplast] + 0.0170967 prot_G01731 [chloroplast] + 0.0144323 prot_P56761 [chloroplast] + 0.00342562 prot_P56779 [chloroplast] + 0.00150243 prot_P56781 [chloroplast] + 0.0025454 prot_P56782 [chloroplast] + 0.00239724 prot_P56790 [chloroplast] + 0.00163125 prot_P60129 [chloroplast] + 0.00139477 prot_P61839 [chloroplast] + 0.00161446 prot_P62095 [chloroplast] + 0.00152104 prot_P62100 [chloroplast] + 0.00138054 prot_P62109 [chloroplast] + 0.00172321 prot_P62113 [chloroplast] -> O2, oxygen [chloroplast] + 4 H+, proton [thylakoidLumen] + 2 Plastoquinol-9 [chloroplast]
   Genes: ATTanz_1_CG10360 and ATTanz_1_CG10540 and ATTanz_1_CG11260 and ATTanz_1_CG11450 and ATTanz_1_1G15490 and ATTanz_1_1G42390 and ATTanz_1_1G59910 and ATTanz_1_1G70640 and ATTanz_1_2G14190 and ATTanz_1_2G29960 and ATTanz_1_3G30260 and ATTanz_1_4G28350 and ATTanz_1_5G66040 and AtCg00070 and AtCg00080 and AtCg00220 and AtCg00270 and AtCg00300 and AtCg00550 and AtCg00560 and AtCg00570 and AtCg00580 and AtCg00690 and AtCg00700
   KEGG R09503; MetaNetX MNXR112923

2947. photosystem II, EC 1.10.3.9
   2 H2O, water [chloroplast] + 4 H+, proton [chloroplast] + 4 Photon [chloroplast] + 2 Plastoquinone-9 [chloroplast] + 0.00847227 prot_G00024 [chloroplast] + 0.00585607 prot_G00137 [chloroplast] + 0.00852701 prot_G00232 [chloroplast] + 0.0043989 prot_G00284 [chloroplast] + 0.00411388 prot_G00503 [chloroplast] + 0.00354605 prot_G00579 [chloroplast] + 0.0105973 prot_G00800 [chloroplast] + 0.00334461 prot_G00816 [chloroplast] + 0.00721216 prot_G01079 [chloroplast] + 0.0118793 prot_G01589 [chloroplast] + 0.0033811 prot_G01684 [chloroplast] + 0.0266649 prot_G01696 [chloroplast] + 0.0170967 prot_G01731 [chloroplast] + 0.0144323 prot_P56761 [chloroplast] + 0.00342562 prot_P56779 [chloroplast] + 0.00150243 prot_P56781 [chloroplast] + 0.0025454 prot_P56782 [chloroplast] + 0.00239724 prot_P56790 [chloroplast] + 0.00163125 prot_P60129 [chloroplast] + 0.00139477 prot_P61839 [chloroplast] + 0.00161446 prot_P62095 [chloroplast] + 0.00152104 prot_P62100 [chloroplast] + 0.00138054 prot_P62109 [chloroplast] + 0.00172321 prot_P62113 [chloroplast] -> O2, oxygen [chloroplast] + 4 H+, proton [thylakoidLumen] + 2 Plastoquinol-9 [chloroplast]
   Genes: ATTanz_1_CG10300 and ATTanz_1_CG10590 and ATTanz_1_CG11450 and ATTanz_1_CG11570 and ATTanz_1_1G15490 and ATTanz_1_1G42390 and ATTanz_1_1G59910 and ATTanz_1_1G70640 and ATTanz_1_2G14190 and ATTanz_1_2G29960 and ATTanz_1_3G30260 and ATTanz_1_3G46540 and ATTanz_1_4G28350 and AtCg00070 and AtCg00080 and AtCg00220 and AtCg00270 and AtCg00300 and AtCg00550 and AtCg00560 and AtCg00570 and AtCg00580 and AtCg00690 and AtCg00700
   KEGG R09503; MetaNetX MNXR112923

2948. photosystem II, EC 1.10.3.9
   2 H2O, water [chloroplast] + 4 H+, proton [chloroplast] + 4 Photon [chloroplast] + 2 Plastoquinone-9 [chloroplast] + 0.00847227 prot_G00024 [chloroplast] + 0.00585607 prot_G00137 [chloroplast] + 0.00852701 prot_G00232 [chloroplast] + 0.0043989 prot_G00284 [chloroplast] + 0.00411388 prot_G00503 [chloroplast] + 0.00354605 prot_G00579 [chloroplast] + 0.0105973 prot_G00800 [chloroplast] + 0.00334461 prot_G00816 [chloroplast] + 0.00721216 prot_G01079 [chloroplast] + 0.0106965 prot_G01588 [chloroplast] + 0.0266649 prot_G01619 [chloroplast] + 0.0033811 prot_G01684 [chloroplast] + 0.0170967 prot_G01731 [chloroplast] + 0.0144323 prot_P56761 [chloroplast] + 0.00342562 prot_P56779 [chloroplast] + 0.00150243 prot_P56781 [chloroplast] + 0.0025454 prot_P56782 [chloroplast] + 0.00239724 prot_P56790 [chloroplast] + 0.00163125 prot_P60129 [chloroplast] + 0.00139477 prot_P61839 [chloroplast] + 0.00161446 prot_P62095 [chloroplast] + 0.00152104 prot_P62100 [chloroplast] + 0.00138054 prot_P62109 [chloroplast] + 0.00172321 prot_P62113 [chloroplast] -> O2, oxygen [chloroplast] + 4 H+, proton [thylakoidLumen] + 2 Plastoquinol-9 [chloroplast]
   Genes: ATTanz_1_CG10360 and ATTanz_1_CG10500 and ATTanz_1_CG11450 and ATTanz_1_CG11570 and ATTanz_1_1G15490 and ATTanz_1_1G42390 and ATTanz_1_1G59910 and ATTanz_1_1G70640 and ATTanz_1_2G14190 and ATTanz_1_2G29960 and ATTanz_1_3G30260 and ATTanz_1_3G46540 and ATTanz_1_4G28350 and AtCg00070 and AtCg00080 and AtCg00220 and AtCg00270 and AtCg00300 and AtCg00550 and AtCg00560 and AtCg00570 and AtCg00580 and AtCg00690 and AtCg00700
   KEGG R09503; MetaNetX MNXR112923

2949. photosystem II, EC 1.10.3.9
   2 H2O, water [chloroplast] + 4 H+, proton [chloroplast] + 4 Photon [chloroplast] + 2 Plastoquinone-9 [chloroplast] + 0.00847227 prot_G00024 [chloroplast] + 0.00585607 prot_G00137 [chloroplast] + 0.00852701 prot_G00232 [chloroplast] + 0.0043989 prot_G00284 [chloroplast] + 0.00411388 prot_G00503 [chloroplast] + 0.00354605 prot_G00579 [chloroplast] + 0.0105973 prot_G00800 [chloroplast] + 0.00334461 prot_G00816 [chloroplast] + 0.00721216 prot_G01079 [chloroplast] + 0.0106965 prot_G01588 [chloroplast] + 0.0033811 prot_G01684 [chloroplast] + 0.0266649 prot_G01696 [chloroplast] + 0.0167511 prot_G01767 [chloroplast] + 0.0144323 prot_P56761 [chloroplast] + 0.00342562 prot_P56779 [chloroplast] + 0.00150243 prot_P56781 [chloroplast] + 0.0025454 prot_P56782 [chloroplast] + 0.00239724 prot_P56790 [chloroplast] + 0.00163125 prot_P60129 [chloroplast] + 0.00139477 prot_P61839 [chloroplast] + 0.00161446 prot_P62095 [chloroplast] + 0.00152104 prot_P62100 [chloroplast] + 0.00138054 prot_P62109 [chloroplast] + 0.00172321 prot_P62113 [chloroplast] -> O2, oxygen [chloroplast] + 4 H+, proton [thylakoidLumen] + 2 Plastoquinol-9 [chloroplast]
   Genes: ATTanz_1_CG10360 and ATTanz_1_CG10590 and ATTanz_1_CG11350 and ATTanz_1_CG11570 and ATTanz_1_1G15490 and ATTanz_1_1G42390 and ATTanz_1_1G59910 and ATTanz_1_1G70640 and ATTanz_1_2G14190 and ATTanz_1_2G29960 and ATTanz_1_3G30260 and ATTanz_1_3G46540 and ATTanz_1_4G28350 and AtCg00070 and AtCg00080 and AtCg00220 and AtCg00270 and AtCg00300 and AtCg00550 and AtCg00560 and AtCg00570 and AtCg00580 and AtCg00690 and AtCg00700
   KEGG R09503; MetaNetX MNXR112923

2950. photosystem II, EC 1.10.3.9
   2 H2O, water [chloroplast] + 4 H+, proton [chloroplast] + 4 Photon [chloroplast] + 2 Plastoquinone-9 [chloroplast] + 0.00847227 prot_G00024 [chloroplast] + 0.00585607 prot_G00137 [chloroplast] + 0.00852701 prot_G00232 [chloroplast] + 0.0043989 prot_G00284 [chloroplast] + 0.00411388 prot_G00503 [chloroplast] + 0.00354605 prot_G00579 [chloroplast] + 0.0105973 prot_G00800 [chloroplast] + 0.00334461 prot_G00816 [chloroplast] + 0.00721216 prot_G01079 [chloroplast] + 0.0106965 prot_G01588 [chloroplast] + 0.0266649 prot_G01696 [chloroplast] + 0.0033811 prot_G01722 [chloroplast] + 0.0170967 prot_G01731 [chloroplast] + 0.0144323 prot_P56761 [chloroplast] + 0.00342562 prot_P56779 [chloroplast] + 0.00150243 prot_P56781 [chloroplast] + 0.0025454 prot_P56782 [chloroplast] + 0.00239724 prot_P56790 [chloroplast] + 0.00163125 prot_P60129 [chloroplast] + 0.00139477 prot_P61839 [chloroplast] + 0.00161446 prot_P62095 [chloroplast] + 0.00152104 prot_P62100 [chloroplast] + 0.00138054 prot_P62109 [chloroplast] + 0.00172321 prot_P62113 [chloroplast] -> O2, oxygen [chloroplast] + 4 H+, proton [thylakoidLumen] + 2 Plastoquinol-9 [chloroplast]
   Genes: ATTanz_1_CG10360 and ATTanz_1_CG10590 and ATTanz_1_CG11450 and ATTanz_1_CG11460 and ATTanz_1_1G15490 and ATTanz_1_1G42390 and ATTanz_1_1G59910 and ATTanz_1_1G70640 and ATTanz_1_2G14190 and ATTanz_1_2G29960 and ATTanz_1_3G30260 and ATTanz_1_3G46540 and ATTanz_1_4G28350 and AtCg00070 and AtCg00080 and AtCg00220 and AtCg00270 and AtCg00300 and AtCg00550 and AtCg00560 and AtCg00570 and AtCg00580 and AtCg00690 and AtCg00700
   KEGG R09503; MetaNetX MNXR112923

2951. photosystem II, EC 1.10.3.9
   2 H2O, water [chloroplast] + 4 H+, proton [chloroplast] + 4 Photon [chloroplast] + 2 Plastoquinone-9 [chloroplast] + 0.00847227 prot_G00024 [chloroplast] + 0.00585607 prot_G00137 [chloroplast] + 0.00852701 prot_G00232 [chloroplast] + 0.0043989 prot_G00284 [chloroplast] + 0.00411388 prot_G00503 [chloroplast] + 0.00354605 prot_G00579 [chloroplast] + 0.0105973 prot_G00800 [chloroplast] + 0.00334461 prot_G00816 [chloroplast] + 0.00721216 prot_G01079 [chloroplast] + 0.0118793 prot_G01589 [chloroplast] + 0.0033811 prot_G01684 [chloroplast] + 0.0266649 prot_G01698 [chloroplast] + 0.0170967 prot_G01731 [chloroplast] + 0.0144323 prot_P56761 [chloroplast] + 0.00342562 prot_P56779 [chloroplast] + 0.00150243 prot_P56781 [chloroplast] + 0.0025454 prot_P56782 [chloroplast] + 0.00239724 prot_P56790 [chloroplast] + 0.00163125 prot_P60129 [chloroplast] + 0.00139477 prot_P61839 [chloroplast] + 0.00161446 prot_P62095 [chloroplast] + 0.00152104 prot_P62100 [chloroplast] + 0.00138054 prot_P62109 [chloroplast] + 0.00172321 prot_P62113 [chloroplast] -> O2, oxygen [chloroplast] + 4 H+, proton [thylakoidLumen] + 2 Plastoquinol-9 [chloroplast]
   Genes: ATTanz_1_CG10300 and ATTanz_1_CG10540 and ATTanz_1_CG11450 and ATTanz_1_CG11570 and ATTanz_1_1G15490 and ATTanz_1_1G42390 and ATTanz_1_1G59910 and ATTanz_1_1G70640 and ATTanz_1_2G14190 and ATTanz_1_2G29960 and ATTanz_1_3G30260 and ATTanz_1_3G46540 and ATTanz_1_4G28350 and AtCg00070 and AtCg00080 and AtCg00220 and AtCg00270 and AtCg00300 and AtCg00550 and AtCg00560 and AtCg00570 and AtCg00580 and AtCg00690 and AtCg00700
   KEGG R09503; MetaNetX MNXR112923

2952. photosystem II, EC 1.10.3.9
   2 H2O, water [chloroplast] + 4 H+, proton [chloroplast] + 4 Photon [chloroplast] + 2 Plastoquinone-9 [chloroplast] + 0.00847227 prot_G00024 [chloroplast] + 0.00585607 prot_G00137 [chloroplast] + 0.00852701 prot_G00232 [chloroplast] + 0.0043989 prot_G00284 [chloroplast] + 0.00411388 prot_G00503 [chloroplast] + 0.00354605 prot_G00579 [chloroplast] + 0.0105973 prot_G00800 [chloroplast] + 0.00334461 prot_G00816 [chloroplast] + 0.00721216 prot_G01079 [chloroplast] + 0.0106965 prot_G01588 [chloroplast] + 0.0033811 prot_G01684 [chloroplast] + 0.0266649 prot_G01698 [chloroplast] + 0.0167511 prot_G01767 [chloroplast] + 0.0144323 prot_P56761 [chloroplast] + 0.00342562 prot_P56779 [chloroplast] + 0.00150243 prot_P56781 [chloroplast] + 0.0025454 prot_P56782 [chloroplast] + 0.00239724 prot_P56790 [chloroplast] + 0.00163125 prot_P60129 [chloroplast] + 0.00139477 prot_P61839 [chloroplast] + 0.00161446 prot_P62095 [chloroplast] + 0.00152104 prot_P62100 [chloroplast] + 0.00138054 prot_P62109 [chloroplast] + 0.00172321 prot_P62113 [chloroplast] -> O2, oxygen [chloroplast] + 4 H+, proton [thylakoidLumen] + 2 Plastoquinol-9 [chloroplast]
   Genes: ATTanz_1_CG10360 and ATTanz_1_CG10540 and ATTanz_1_CG11350 and ATTanz_1_CG11570 and ATTanz_1_1G15490 and ATTanz_1_1G42390 and ATTanz_1_1G59910 and ATTanz_1_1G70640 and ATTanz_1_2G14190 and ATTanz_1_2G29960 and ATTanz_1_3G30260 and ATTanz_1_3G46540 and ATTanz_1_4G28350 and AtCg00070 and AtCg00080 and AtCg00220 and AtCg00270 and AtCg00300 and AtCg00550 and AtCg00560 and AtCg00570 and AtCg00580 and AtCg00690 and AtCg00700
   KEGG R09503; MetaNetX MNXR112923

2953. photosystem II, EC 1.10.3.9
   2 H2O, water [chloroplast] + 4 H+, proton [chloroplast] + 4 Photon [chloroplast] + 2 Plastoquinone-9 [chloroplast] + 0.00847227 prot_G00024 [chloroplast] + 0.00585607 prot_G00137 [chloroplast] + 0.00852701 prot_G00232 [chloroplast] + 0.0043989 prot_G00284 [chloroplast] + 0.00411388 prot_G00503 [chloroplast] + 0.00354605 prot_G00579 [chloroplast] + 0.0105973 prot_G00800 [chloroplast] + 0.00334461 prot_G00816 [chloroplast] + 0.00721216 prot_G01079 [chloroplast] + 0.0118793 prot_G01589 [chloroplast] + 0.0266649 prot_G01619 [chloroplast] + 0.0033811 prot_G01684 [chloroplast] + 0.0170967 prot_G01731 [chloroplast] + 0.0144323 prot_P56761 [chloroplast] + 0.00342562 prot_P56779 [chloroplast] + 0.00150243 prot_P56781 [chloroplast] + 0.0025454 prot_P56782 [chloroplast] + 0.00239724 prot_P56790 [chloroplast] + 0.00163125 prot_P60129 [chloroplast] + 0.00139477 prot_P61839 [chloroplast] + 0.00161446 prot_P62095 [chloroplast] + 0.00152104 prot_P62100 [chloroplast] + 0.00138054 prot_P62109 [chloroplast] + 0.00172321 prot_P62113 [chloroplast] -> O2, oxygen [chloroplast] + 4 H+, proton [thylakoidLumen] + 2 Plastoquinol-9 [chloroplast]
   Genes: ATTanz_1_CG10300 and ATTanz_1_CG10500 and ATTanz_1_CG11450 and ATTanz_1_CG11570 and ATTanz_1_1G15490 and ATTanz_1_1G42390 and ATTanz_1_1G59910 and ATTanz_1_1G70640 and ATTanz_1_2G14190 and ATTanz_1_2G29960 and ATTanz_1_3G30260 and ATTanz_1_3G46540 and ATTanz_1_4G28350 and AtCg00070 and AtCg00080 and AtCg00220 and AtCg00270 and AtCg00300 and AtCg00550 and AtCg00560 and AtCg00570 and AtCg00580 and AtCg00690 and AtCg00700
   KEGG R09503; MetaNetX MNXR112923

2954. photosystem II, EC 1.10.3.9
   2 H2O, water [chloroplast] + 4 H+, proton [chloroplast] + 4 Photon [chloroplast] + 2 Plastoquinone-9 [chloroplast] + 0.00847227 prot_G00024 [chloroplast] + 0.00585607 prot_G00137 [chloroplast] + 0.00852701 prot_G00232 [chloroplast] + 0.0043989 prot_G00284 [chloroplast] + 0.00411388 prot_G00503 [chloroplast] + 0.00354605 prot_G00579 [chloroplast] + 0.0105973 prot_G00800 [chloroplast] + 0.00334461 prot_G00816 [chloroplast] + 0.00721216 prot_G01079 [chloroplast] + 0.0106965 prot_G01588 [chloroplast] + 0.0266649 prot_G01698 [chloroplast] + 0.0033811 prot_G01722 [chloroplast] + 0.0170967 prot_G01731 [chloroplast] + 0.0144323 prot_P56761 [chloroplast] + 0.00342562 prot_P56779 [chloroplast] + 0.00150243 prot_P56781 [chloroplast] + 0.0025454 prot_P56782 [chloroplast] + 0.00239724 prot_P56790 [chloroplast] + 0.00163125 prot_P60129 [chloroplast] + 0.00139477 prot_P61839 [chloroplast] + 0.00161446 prot_P62095 [chloroplast] + 0.00152104 prot_P62100 [chloroplast] + 0.00138054 prot_P62109 [chloroplast] + 0.00172321 prot_P62113 [chloroplast] -> O2, oxygen [chloroplast] + 4 H+, proton [thylakoidLumen] + 2 Plastoquinol-9 [chloroplast]
   Genes: ATTanz_1_CG10360 and ATTanz_1_CG10540 and ATTanz_1_CG11450 and ATTanz_1_CG11460 and ATTanz_1_1G15490 and ATTanz_1_1G42390 and ATTanz_1_1G59910 and ATTanz_1_1G70640 and ATTanz_1_2G14190 and ATTanz_1_2G29960 and ATTanz_1_3G30260 and ATTanz_1_3G46540 and ATTanz_1_4G28350 and AtCg00070 and AtCg00080 and AtCg00220 and AtCg00270 and AtCg00300 and AtCg00550 and AtCg00560 and AtCg00570 and AtCg00580 and AtCg00690 and AtCg00700
   KEGG R09503; MetaNetX MNXR112923

2955. photosystem II, EC 1.10.3.9
   2 H2O, water [chloroplast] + 4 H+, proton [chloroplast] + 4 Photon [chloroplast] + 2 Plastoquinone-9 [chloroplast] + 0.00847227 prot_G00024 [chloroplast] + 0.00585607 prot_G00137 [chloroplast] + 0.00852701 prot_G00232 [chloroplast] + 0.0043989 prot_G00284 [chloroplast] + 0.00411388 prot_G00503 [chloroplast] + 0.00354605 prot_G00579 [chloroplast] + 0.0105973 prot_G00800 [chloroplast] + 0.00334461 prot_G00816 [chloroplast] + 0.00721216 prot_G01079 [chloroplast] + 0.0106965 prot_G01588 [chloroplast] + 0.0033811 prot_G01684 [chloroplast] + 0.0170967 prot_G01731 [chloroplast] + 0.014829 prot_G01779 [chloroplast] + 0.0144323 prot_P56761 [chloroplast] + 0.00342562 prot_P56779 [chloroplast] + 0.00150243 prot_P56781 [chloroplast] + 0.0025454 prot_P56782 [chloroplast] + 0.00239724 prot_P56790 [chloroplast] + 0.00163125 prot_P60129 [chloroplast] + 0.00139477 prot_P61839 [chloroplast] + 0.00161446 prot_P62095 [chloroplast] + 0.00152104 prot_P62100 [chloroplast] + 0.00138054 prot_P62109 [chloroplast] + 0.00172321 prot_P62113 [chloroplast] -> O2, oxygen [chloroplast] + 4 H+, proton [thylakoidLumen] + 2 Plastoquinol-9 [chloroplast]
   Genes: ATTanz_1_CG10360 and ATTanz_1_CG10430 and ATTanz_1_CG11450 and ATTanz_1_CG11570 and ATTanz_1_1G15490 and ATTanz_1_1G42390 and ATTanz_1_1G59910 and ATTanz_1_1G70640 and ATTanz_1_2G14190 and ATTanz_1_2G29960 and ATTanz_1_3G30260 and ATTanz_1_3G46540 and ATTanz_1_4G28350 and AtCg00070 and AtCg00080 and AtCg00220 and AtCg00270 and AtCg00300 and AtCg00550 and AtCg00560 and AtCg00570 and AtCg00580 and AtCg00690 and AtCg00700
   KEGG R09503; MetaNetX MNXR112923

2956. photosystem II, EC 1.10.3.9
   2 H2O, water [chloroplast] + 4 H+, proton [chloroplast] + 4 Photon [chloroplast] + 2 Plastoquinone-9 [chloroplast] + 0.00847227 prot_G00024 [chloroplast] + 0.00585607 prot_G00137 [chloroplast] + 0.00852701 prot_G00232 [chloroplast] + 0.0043989 prot_G00284 [chloroplast] + 0.00411388 prot_G00503 [chloroplast] + 0.00354605 prot_G00579 [chloroplast] + 0.0105973 prot_G00800 [chloroplast] + 0.00334461 prot_G00816 [chloroplast] + 0.00721216 prot_G01079 [chloroplast] + 0.0118793 prot_G01589 [chloroplast] + 0.0033811 prot_G01684 [chloroplast] + 0.0266649 prot_G01696 [chloroplast] + 0.0167511 prot_G01767 [chloroplast] + 0.0144323 prot_P56761 [chloroplast] + 0.00342562 prot_P56779 [chloroplast] + 0.00150243 prot_P56781 [chloroplast] + 0.0025454 prot_P56782 [chloroplast] + 0.00239724 prot_P56790 [chloroplast] + 0.00163125 prot_P60129 [chloroplast] + 0.00139477 prot_P61839 [chloroplast] + 0.00161446 prot_P62095 [chloroplast] + 0.00152104 prot_P62100 [chloroplast] + 0.00138054 prot_P62109 [chloroplast] + 0.00172321 prot_P62113 [chloroplast] -> O2, oxygen [chloroplast] + 4 H+, proton [thylakoidLumen] + 2 Plastoquinol-9 [chloroplast]
   Genes: ATTanz_1_CG10300 and ATTanz_1_CG10590 and ATTanz_1_CG11350 and ATTanz_1_CG11570 and ATTanz_1_1G15490 and ATTanz_1_1G42390 and ATTanz_1_1G59910 and ATTanz_1_1G70640 and ATTanz_1_2G14190 and ATTanz_1_2G29960 and ATTanz_1_3G30260 and ATTanz_1_3G46540 and ATTanz_1_4G28350 and AtCg00070 and AtCg00080 and AtCg00220 and AtCg00270 and AtCg00300 and AtCg00550 and AtCg00560 and AtCg00570 and AtCg00580 and AtCg00690 and AtCg00700
   KEGG R09503; MetaNetX MNXR112923

2957. photosystem II, EC 1.10.3.9
   2 H2O, water [chloroplast] + 4 H+, proton [chloroplast] + 4 Photon [chloroplast] + 2 Plastoquinone-9 [chloroplast] + 0.00847227 prot_G00024 [chloroplast] + 0.00585607 prot_G00137 [chloroplast] + 0.00852701 prot_G00232 [chloroplast] + 0.0043989 prot_G00284 [chloroplast] + 0.00411388 prot_G00503 [chloroplast] + 0.00354605 prot_G00579 [chloroplast] + 0.00334461 prot_G00816 [chloroplast] + 0.00721216 prot_G01079 [chloroplast] + 0.0106338 prot_G01365 [chloroplast] + 0.0106965 prot_G01588 [chloroplast] + 0.0170967 prot_G01673 [chloroplast] + 0.0266649 prot_G01698 [chloroplast] + 0.0033811 prot_G01722 [chloroplast] + 0.0144323 prot_P56761 [chloroplast] + 0.00342562 prot_P56779 [chloroplast] + 0.00150243 prot_P56781 [chloroplast] + 0.0025454 prot_P56782 [chloroplast] + 0.00239724 prot_P56790 [chloroplast] + 0.00163125 prot_P60129 [chloroplast] + 0.00139477 prot_P61839 [chloroplast] + 0.00161446 prot_P62095 [chloroplast] + 0.00152104 prot_P62100 [chloroplast] + 0.00138054 prot_P62109 [chloroplast] + 0.00172321 prot_P62113 [chloroplast] -> O2, oxygen [chloroplast] + 4 H+, proton [thylakoidLumen] + 2 Plastoquinol-9 [chloroplast]
   Genes: ATTanz_1_CG10360 and ATTanz_1_CG10540 and ATTanz_1_CG11250 and ATTanz_1_CG11460 and ATTanz_1_1G15490 and ATTanz_1_1G42390 and ATTanz_1_1G59910 and ATTanz_1_1G70640 and ATTanz_1_2G14190 and ATTanz_1_2G29960 and ATTanz_1_3G30260 and ATTanz_1_4G28350 and ATTanz_1_5G66040 and AtCg00070 and AtCg00080 and AtCg00220 and AtCg00270 and AtCg00300 and AtCg00550 and AtCg00560 and AtCg00570 and AtCg00580 and AtCg00690 and AtCg00700
   KEGG R09503; MetaNetX MNXR112923

2958. photosystem II, EC 1.10.3.9
   2 H2O, water [chloroplast] + 4 H+, proton [chloroplast] + 4 Photon [chloroplast] + 2 Plastoquinone-9 [chloroplast] + 0.00847227 prot_G00024 [chloroplast] + 0.00585607 prot_G00137 [chloroplast] + 0.00852701 prot_G00232 [chloroplast] + 0.0043989 prot_G00284 [chloroplast] + 0.00411388 prot_G00503 [chloroplast] + 0.00354605 prot_G00579 [chloroplast] + 0.0105973 prot_G00800 [chloroplast] + 0.00334461 prot_G00816 [chloroplast] + 0.00721216 prot_G01079 [chloroplast] + 0.0118793 prot_G01589 [chloroplast] + 0.0266649 prot_G01696 [chloroplast] + 0.0033811 prot_G01722 [chloroplast] + 0.0170967 prot_G01731 [chloroplast] + 0.0144323 prot_P56761 [chloroplast] + 0.00342562 prot_P56779 [chloroplast] + 0.00150243 prot_P56781 [chloroplast] + 0.0025454 prot_P56782 [chloroplast] + 0.00239724 prot_P56790 [chloroplast] + 0.00163125 prot_P60129 [chloroplast] + 0.00139477 prot_P61839 [chloroplast] + 0.00161446 prot_P62095 [chloroplast] + 0.00152104 prot_P62100 [chloroplast] + 0.00138054 prot_P62109 [chloroplast] + 0.00172321 prot_P62113 [chloroplast] -> O2, oxygen [chloroplast] + 4 H+, proton [thylakoidLumen] + 2 Plastoquinol-9 [chloroplast]
   Genes: ATTanz_1_CG10300 and ATTanz_1_CG10590 and ATTanz_1_CG11450 and ATTanz_1_CG11460 and ATTanz_1_1G15490 and ATTanz_1_1G42390 and ATTanz_1_1G59910 and ATTanz_1_1G70640 and ATTanz_1_2G14190 and ATTanz_1_2G29960 and ATTanz_1_3G30260 and ATTanz_1_3G46540 and ATTanz_1_4G28350 and AtCg00070 and AtCg00080 and AtCg00220 and AtCg00270 and AtCg00300 and AtCg00550 and AtCg00560 and AtCg00570 and AtCg00580 and AtCg00690 and AtCg00700
   KEGG R09503; MetaNetX MNXR112923

2959. photosystem II, EC 1.10.3.9
   2 H2O, water [chloroplast] + 4 H+, proton [chloroplast] + 4 Photon [chloroplast] + 2 Plastoquinone-9 [chloroplast] + 0.00847227 prot_G00024 [chloroplast] + 0.00585607 prot_G00137 [chloroplast] + 0.00852701 prot_G00232 [chloroplast] + 0.0043989 prot_G00284 [chloroplast] + 0.00411388 prot_G00503 [chloroplast] + 0.00354605 prot_G00579 [chloroplast] + 0.0105973 prot_G00800 [chloroplast] + 0.00334461 prot_G00816 [chloroplast] + 0.00721216 prot_G01079 [chloroplast] + 0.0033811 prot_G01684 [chloroplast] + 0.0266649 prot_G01696 [chloroplast] + 0.0118793 prot_G01706 [chloroplast] + 0.0170967 prot_G01731 [chloroplast] + 0.0144323 prot_P56761 [chloroplast] + 0.00342562 prot_P56779 [chloroplast] + 0.00150243 prot_P56781 [chloroplast] + 0.0025454 prot_P56782 [chloroplast] + 0.00239724 prot_P56790 [chloroplast] + 0.00163125 prot_P60129 [chloroplast] + 0.00139477 prot_P61839 [chloroplast] + 0.00161446 prot_P62095 [chloroplast] + 0.00152104 prot_P62100 [chloroplast] + 0.00138054 prot_P62109 [chloroplast] + 0.00172321 prot_P62113 [chloroplast] -> O2, oxygen [chloroplast] + 4 H+, proton [thylakoidLumen] + 2 Plastoquinol-9 [chloroplast]
   Genes: ATTanz_1_CG10190 and ATTanz_1_CG10590 and ATTanz_1_CG11450 and ATTanz_1_CG11570 and ATTanz_1_1G15490 and ATTanz_1_1G42390 and ATTanz_1_1G59910 and ATTanz_1_1G70640 and ATTanz_1_2G14190 and ATTanz_1_2G29960 and ATTanz_1_3G30260 and ATTanz_1_3G46540 and ATTanz_1_4G28350 and AtCg00070 and AtCg00080 and AtCg00220 and AtCg00270 and AtCg00300 and AtCg00550 and AtCg00560 and AtCg00570 and AtCg00580 and AtCg00690 and AtCg00700
   KEGG R09503; MetaNetX MNXR112923

2960. photosystem II, EC 1.10.3.9
   2 H2O, water [chloroplast] + 4 H+, proton [chloroplast] + 4 Photon [chloroplast] + 2 Plastoquinone-9 [chloroplast] + 0.00847227 prot_G00024 [chloroplast] + 0.00585607 prot_G00137 [chloroplast] + 0.00852701 prot_G00232 [chloroplast] + 0.0043989 prot_G00284 [chloroplast] + 0.00411388 prot_G00503 [chloroplast] + 0.00354605 prot_G00579 [chloroplast] + 0.0105973 prot_G00800 [chloroplast] + 0.00334461 prot_G00816 [chloroplast] + 0.00721216 prot_G01079 [chloroplast] + 0.0106965 prot_G01588 [chloroplast] + 0.0266649 prot_G01619 [chloroplast] + 0.0033811 prot_G01684 [chloroplast] + 0.0167511 prot_G01767 [chloroplast] + 0.0144323 prot_P56761 [chloroplast] + 0.00342562 prot_P56779 [chloroplast] + 0.00150243 prot_P56781 [chloroplast] + 0.0025454 prot_P56782 [chloroplast] + 0.00239724 prot_P56790 [chloroplast] + 0.00163125 prot_P60129 [chloroplast] + 0.00139477 prot_P61839 [chloroplast] + 0.00161446 prot_P62095 [chloroplast] + 0.00152104 prot_P62100 [chloroplast] + 0.00138054 prot_P62109 [chloroplast] + 0.00172321 prot_P62113 [chloroplast] -> O2, oxygen [chloroplast] + 4 H+, proton [thylakoidLumen] + 2 Plastoquinol-9 [chloroplast]
   Genes: ATTanz_1_CG10360 and ATTanz_1_CG10500 and ATTanz_1_CG11350 and ATTanz_1_CG11570 and ATTanz_1_1G15490 and ATTanz_1_1G42390 and ATTanz_1_1G59910 and ATTanz_1_1G70640 and ATTanz_1_2G14190 and ATTanz_1_2G29960 and ATTanz_1_3G30260 and ATTanz_1_3G46540 and ATTanz_1_4G28350 and AtCg00070 and AtCg00080 and AtCg00220 and AtCg00270 and AtCg00300 and AtCg00550 and AtCg00560 and AtCg00570 and AtCg00580 and AtCg00690 and AtCg00700
   KEGG R09503; MetaNetX MNXR112923

2961. photosystem II, EC 1.10.3.9
   2 H2O, water [chloroplast] + 4 H+, proton [chloroplast] + 4 Photon [chloroplast] + 2 Plastoquinone-9 [chloroplast] + 0.00847227 prot_G00024 [chloroplast] + 0.00585607 prot_G00137 [chloroplast] + 0.00852701 prot_G00232 [chloroplast] + 0.0043989 prot_G00284 [chloroplast] + 0.00411388 prot_G00503 [chloroplast] + 0.00354605 prot_G00579 [chloroplast] + 0.0105973 prot_G00800 [chloroplast] + 0.00334461 prot_G00816 [chloroplast] + 0.00721216 prot_G01079 [chloroplast] + 0.0106965 prot_G01588 [chloroplast] + 0.0170967 prot_G01673 [chloroplast] + 0.0033811 prot_G01684 [chloroplast] + 0.0266649 prot_G01696 [chloroplast] + 0.0144323 prot_P56761 [chloroplast] + 0.00342562 prot_P56779 [chloroplast] + 0.00150243 prot_P56781 [chloroplast] + 0.0025454 prot_P56782 [chloroplast] + 0.00239724 prot_P56790 [chloroplast] + 0.00163125 prot_P60129 [chloroplast] + 0.00139477 prot_P61839 [chloroplast] + 0.00161446 prot_P62095 [chloroplast] + 0.00152104 prot_P62100 [chloroplast] + 0.00138054 prot_P62109 [chloroplast] + 0.00172321 prot_P62113 [chloroplast] -> O2, oxygen [chloroplast] + 4 H+, proton [thylakoidLumen] + 2 Plastoquinol-9 [chloroplast]
   Genes: ATTanz_1_CG10360 and ATTanz_1_CG10590 and ATTanz_1_CG11250 and ATTanz_1_CG11570 and ATTanz_1_1G15490 and ATTanz_1_1G42390 and ATTanz_1_1G59910 and ATTanz_1_1G70640 and ATTanz_1_2G14190 and ATTanz_1_2G29960 and ATTanz_1_3G30260 and ATTanz_1_3G46540 and ATTanz_1_4G28350 and AtCg00070 and AtCg00080 and AtCg00220 and AtCg00270 and AtCg00300 and AtCg00550 and AtCg00560 and AtCg00570 and AtCg00580 and AtCg00690 and AtCg00700
   KEGG R09503; MetaNetX MNXR112923

Subsystem: Lightreactions